Pathway: D-Amino acid metabolism - Leptolyngbya sp. 7M
KEGG pathway lept00470
Organism: Leptolyngbya sp. 7M (Prokaryotes > Bacteria > Cyanobacteriota > Leptolyngbya)
Derived from the reference map by orthology, which does not show that the pathway is active here.
Only part of this genome's gene assignments is listed here.
Class: Metabolism > Metabolism of other amino acids

Reactions
D-Ornithine => Putrescine. D-Ornithine <=> Putrescine + CO2 (R12304, EC 4.1.1.116). Catalysed by D-ornithine/D-lysine decarboxylase: lysA (JVX88_12865).
L-Alanine <=> D-Alanine (R00401, EC 5.1.1.1). Catalysed by alanine racemase: alr (JVX88_07450).
D-Glutamine => D-Glutamate. D-Glutamine + H2O <=> D-Glutamate + Ammonia (R01579, EC 3.5.1.2). Catalysed by glutaminase: glsA (JVX88_18955); phosphoribosylformylglycinamidine synthase subunit PurQ / glutaminase: purQ (JVX88_10870).
D-Glutamate => UDP-N-acetylmuramoyl-L-alanyl-D-glutamate. ATP + UDP-N-acetylmuramoyl-L-alanine + D-Glutamate <=> ADP + Orthophosphate + UDP-N-acetylmuramoyl-L-alanyl-D-glutamate (R02783, EC 6.3.2.9). Catalysed by UDP-N-acetylmuramoylalanine--D-glutamate ligase: murD (JVX88_28980).
L-Glutamate <=> D-Glutamate (R00260, EC 5.1.1.3). Catalysed by glutamate racemase: murI (JVX88_00520), murI (JVX88_31500).
D-Lysine => Cadaverine. D-Lysine <=> Cadaverine + CO2 (R12305, EC 4.1.1.116). Catalysed by D-ornithine/D-lysine decarboxylase: lysA.
